Tyrosine metabolism in Sphingobium amiense NBRC 102518
Subsystem of EMBL GEMs Sphingobium amiense NBRC 102518, a genome-scale metabolic model of Sphingobium amiense NBRC 102518. It holds 6 reactions and 6 genes.
The model file names no subsystems; reactions are grouped by the subsystem or pathway that their identifiers have in BiGG, VMH, KEGG or MetaCyc, so a group may be only a fragment of its pathway.

1. 4 Hydroxyphenylpyruvateoxygen oxidoreductase (34HPPOR), EC 1.13.11.27
   3-(4-Hydroxyphenyl)pyruvate + O2 -> CO2 + Homogentisate  (cytosol)
   Genes: WP_066700672.1

2. Homogentisateoxygen 1 2 oxidoreductase  decyclizing (HGNTOR), EC 1.13.11.5
   O2 + Homogentisate -> H+ + 4 Maleylacetoacetate  (cytosol)
   Genes: WP_066700682.1

3. Maleylacetoacetate isomerase (MACACI), EC 5.2.1.2
   4 Maleylacetoacetate -> 4 Fumarylacetoacetate  (cytosol)
   Genes: WP_066700662.1

4. Fumarylacetoacetase (FUMAC), EC 3.7.1.2
   H2O + 4 Fumarylacetoacetate -> Acetoacetate + Fumarate + H+  (cytosol)
   Genes: WP_066700683.1

5. 2-hydroxyhepta-2,4-diene-1,7-dioate isomerase (HHDDI)
   2-Hydroxyhepta-2-4-dienedioate <-> 2-Oxohept-3-ene-1,7-dioate  (cytosol)
   Genes: WP_083952474.1

6. 2-oxo-hept-3-ene-1,7-dioate hydratase (OHEDH), EC 4.2.1.-
   H2O + 2-Oxohept-3-ene-1,7-dioate -> 2,4-Dihydroxyhept-2-enedioate  (cytosol)
   Genes: WP_066696078.1